One subsystem of Nostoc-punctiforme (paromita98/RECONSTRUCTION-OF-GENOME-SCALE-METABOLIC-MODEL), a genome-scale metabolic model of Nostoc punctiforme: 23 reactions and 9 genes.

1. 2-phospho-D-glycerate hydro-lyase (phosphoenolpyruvate-forming), EC 4.2.1.11
   2-Phospho-D-glycerate <=> H2O + Phosphoenolpyruvate  (cytosol)
   Genes: NC_010628_1_4408911_4407643

2. ATP:pyruvate 2-O-phosphotransferase, EC 2.7.1.40
   H+ + ADP + Phosphoenolpyruvate => Pyruvate + ATP  (cytosol)
   Genes: NC_010628_1_48087_46675 or NC_010628_1_5362188_5363921

3. GTP:pyruvate 2-O-phosphotransferase, EC 2.7.1.40
   H+ + Phosphoenolpyruvate + GDP => Pyruvate + GTP  (cytosol)
   Genes: NC_010628_1_48087_46675 or NC_010628_1_5362188_5363921

4. CTP:pyruvate 2-O-phosphotransferase, EC 2.7.1.40
   H+ + Phosphoenolpyruvate + CDP => Pyruvate + CTP  (cytosol)
   Genes: NC_010628_1_48087_46675 or NC_010628_1_5362188_5363921

5. UTP:pyruvate 2-O-phosphotransferase, EC 2.7.1.40
   H+ + UDP + Phosphoenolpyruvate => Pyruvate + UTP  (cytosol)
   Genes: NC_010628_1_48087_46675 or NC_010628_1_5362188_5363921

6. ITP:pyruvate 2-O-phosphotransferase, EC 2.7.1.40
   H+ + Phosphoenolpyruvate + IDP => Pyruvate + ITP  (cytosol)
   Genes: NC_010628_1_48087_46675 or NC_010628_1_5362188_5363921

7. dATP:pyruvate 2-O-phosphotransferase, EC 2.7.1.40
   H+ + Phosphoenolpyruvate + dADP => Pyruvate + dATP  (cytosol)
   Genes: NC_010628_1_48087_46675 or NC_010628_1_5362188_5363921

8. dGTP:pyruvate 2-O-phosphotransferase, EC 2.7.1.40
   H+ + Phosphoenolpyruvate + dGDP => Pyruvate + dGTP  (cytosol)
   Genes: NC_010628_1_48087_46675 or NC_010628_1_5362188_5363921

9. NTP:pyruvate O2-phosphotransferase, EC 2.7.1.40
   H+ + Phosphoenolpyruvate + NDP => Pyruvate + NTP  (cytosol)
   Genes: NC_010628_1_48087_46675 or NC_010628_1_5362188_5363921

10. ATP:D-fructose 1-phosphotransferase, EC 2.7.1.3
   ATP + D-Fructose => H+ + ADP + D-fructose-1-phosphate  (cytosol)

11. D-Fructose 1-phosphate D-glyceraldehyde-3-phosphate-lyase, EC 4.1.2.13, 4.1.2.7
   D-fructose-1-phosphate <=> Glycerone-phosphate + D-Glyceraldehyde  (cytosol)
   Genes: NC_010628_1_244883_243828

12. D-glyceraldehyde-3-phosphate aldose-ketose-isomerase, EC 5.3.1.1
   Glyceraldehyde3-phosphate <=> Glycerone-phosphate  (cytosol)
   Genes: NC_010628_1_5411038_5410319

13. D-fructose-1,6-bisphosphate D-glyceraldehyde-3-phosphate-lyase (glycerone-phosphate-forming), EC 4.1.2.13, 4.1.2.7
   D-fructose-1,6-bisphosphate <=> Glycerone-phosphate + Glyceraldehyde3-phosphate  (cytosol)
   Genes: NC_010628_1_244883_243828

14. Sedoheptulose 1,7-bisphosphate D-glyceraldehyde-3-phosphate-lyase, EC 4.1.2.13, 4.1.2.7
   Sedoheptulose 1,7-bisphosphate <=> Glycerone-phosphate + D-Erythrose4-phosphate  (cytosol)
   Genes: NC_010628_1_244883_243828

15. beta-D-fructose-1,6-bisphosphate D-glyceraldehyde-3-phosphate-lyase (glycerone-phosphate-forming), EC 4.1.2.13, 4.1.2.7
   1,6-di-O-phosphonato-beta-D-fructofuranose <=> Glycerone-phosphate + Glyceraldehyde3-phosphate  (cytosol)
   Genes: NC_010628_1_244883_243828

16. D-Glyceraldehyde-3-phosphate:NAD+ oxidoreductase(phosphorylating), EC 1.2.1.12
   Phosphate + NAD + Glyceraldehyde3-phosphate <=> H+ + NADH + 1,3-Bisphospho-D-glycerate  (cytosol)
   Genes: NC_010628_1_49424_48399 or NC_010628_1_544613_543624

17. ATP:3-phospho-D-glycerate 1-phosphotransferase, EC 2.7.2.3
   3-Phosphoglycerate + ATP <=> ADP + 1,3-Bisphospho-D-glycerate  (cytosol)
   Genes: NC_010628_1_7333375_7334535

18. ATP:D-glyceraldehyde 3-phosphotransferase, EC 2.7.1.28
   ATP + D-Glyceraldehyde => H+ + ADP + Glyceraldehyde3-phosphate  (cytosol)

19. 2,3-bisphospho-D-glycerate 2-phosphohydrolase, EC 5.4.2.11, 3.1.3.13
   H2O + DPG => Phosphate + 2 H+ + 3-Phosphoglycerate  (cytosol)

20. 2-Phospho-D-glycerate 2,3-phosphomutase, EC 5.4.2.12
   2-Phospho-D-glycerate <=> 3-Phosphoglycerate  (cytosol)
   Genes: NC_010628_1_5442279_5440747

21. ATP:sedoheptulose 1-phosphotransferase, EC 2.7.1.3
   ATP + Volemulose => ADP + Sedoheptulose 1-phosphate  (cytosol)

22. 3-Phospho-D-erythronate hydro-lyase, EC 4.2.1.11
   3-Phospho-D-erythronate <=> H2O + Phosphoenol-4-deoxy-3-tetrulosonate  (cytosol)
   Genes: NC_010628_1_4408911_4407643

23. ATP:sedoheptulose 1-phosphotransferase, EC 2.7.1.3
   ATP + beta-D-Sedoheptulose => ADP + Sedoheptulose 1-phosphate  (cytosol)

Genes: NC_010628_1_48087_46675, NC_010628_1_5362188_5363921, NC_010628_1_4408911_4407643, NC_010628_1_5411038_5410319, NC_010628_1_49424_48399, NC_010628_1_544613_543624, NC_010628_1_244883_243828, NC_010628_1_7333375_7334535, NC_010628_1_5442279_5440747

Subsystem: PWY-8404